One subsystem of 198214.7 (emmamglass/ProbioticsAndWomensHealth), a genome-scale metabolic model of Shigella flexneri 2a str. 301: 33 reactions and 43 genes.
The model file names no subsystems; reactions are grouped by the subsystem or pathway that their identifiers have in BiGG, VMH, KEGG or MetaCyc, so a group may be only a fragment of its pathway.
The model names genes by KEGG entries, such as sfe:SFxv_3459. These are probably homologs, not this organism's own genes.

1. L-Serine hydro-lyase (deaminating), EC 4.3.1.17
   L-Serine ⇌ Dehydroalanine + H2O  (cytosol)
   Genes: sfe:SFxv_3459 or ecoo:ECRM13514_3660 or sfl:SF1414

2. Homoserine O-Succinyltransferase, EC 2.3.1.46
   Succinyl-CoA + L-Homoserine → O-Succinyl-L-homoserine + CoA  (cytosol)
   Genes: sfn:SFy_5848

3. METBALT-RXN, EC 2.5.1.48, 4.3.1.-
   H2O + O-Succinyl-L-homoserine → NH3 + Succinate + H+ + 2-Oxobutyrate  (cytosol)
   Genes: sfl:SF4017

4. O-Succinylhomoserine (Thiol)-Lyase, EC 2.5.1.48, 4.2.99.9
   L-Cysteine + O-Succinyl-L-homoserine → (2R)-2-azaniumyl-4-{[(2R)-2-azaniumyl-2-carboxylatoethyl]sulfanyl}butanoate + Succinate + H+  (cytosol)
   Genes: sfl:SF4017

5. Beta-cystathionase, EC 4.4.1.8
   H2O + (2R)-2-azaniumyl-4-{[(2R)-2-azaniumyl-2-carboxylatoethyl]sulfanyl}butanoate → NH3 + Pyruvate + Homocysteine  (cytosol)
   Genes: ecf:ECH74115_4318 or sfl:SF1647 or tta:Theth_1508

6. 3-Mercaptopyruvate:cyanide sulfurtransferase, EC 2.8.1.2
   Mercaptopyruvate + Sulfite ⇌ Pyruvate + H2S2O3  (cytosol)
   Genes: frc:KX01_414 or ipo:Ilyop_2771 or eco:b2521

7. L-Cystine L-Cysteine-Lyase (Deaminating), EC 4.4.1.1, 4.4.1.8
   L-Cystine + H2O ⇌ Thiocysteine + NH3 + Pyruvate  (cytosol)
   Genes: ecf:ECH74115_4318 or sfl:SF1647 or tta:Theth_1508

8. O3-Acetyl-L-serine acetate-lyase (adding hydrogen sulfide), EC 2.5.1.47, 2.5.1.48
   H2S2O3 + O-Acetyl-L-serine ⇌ S-sulfocysteine + Acetate + H+  (cytosol)
   Genes: sfl:SF2476

9. 5-Methyltetrahydropteroyltriglutamate---Homocysteine S-Methyltransferase, EC 2.1.1.14
   5-Methyltetrahydropteroyltri-L-glutamate + Homocysteine → Tetrahydropteroyltri-L-glutamate + L-Methionine  (cytosol)
   Genes: sfl:SF3907

10. Methionine Adenosyltransferase, EC 2.5.1.6
   H2O + ATP + L-Methionine → Phosphate + PPi + S-Adenosyl-L-methionine + H+  (cytosol)
   Genes: eco:b2942

11. DNA (cytosine-5-)-methyltransferase, EC 2.1.1.37
   DNA cytosine + S-Adenosyl-L-methionine ⇌ DNA 5-methylcytosine + S-Adenosyl-homocysteine + H+  (cytosol)
   Genes: sfl:SF2005 or dit:C3V38_08255 or amij:EQM06_00700 or sgq:SGLAD_v1c04160 or dsw:QR90_05065 or gle:CJD39_08640 or echg:FY206_05140

12. S-Adenosyl-L-homocysteine homocysteinylribohydrolase, EC 3.2.2.9
   H2O + S-Adenosyl-homocysteine ⇌ S-Ribosylhomocysteine + Adenine  (cytosol)
   Genes: bagr:BA6348_10110 or eco:b0159

13. 5'-methylthioadenosine nucleosidase, EC 3.2.2.16, 3.2.2.9
   5-Methylthioadenosine + H2O ⇌ 5-Methylthio-D-ribose + Adenine  (cytosol)
   Genes: bagr:BA6348_10110 or eco:b0159

14. S-(5-deoxy-D-ribos-5-yl)-L-homocysteine homocysteine-lyase[(4S)-4,5-dihydroxypentan-2,3-dione-forming], EC 4.4.1.21
   S-Ribosylhomocysteine → N-(3-Oxododecanoyl)homoserine lactone + Homocysteine  (cytosol)
   Genes: sfl:SF2714

15. 5-Methyltetrahydrofolate:L-homocysteine S-methyltransferase, EC 2.1.1.13
   Homocysteine + 5-Methyltetrahydrofolate ⇌ L-Methionine + Tetrahydrofolate  (cytosol)
   Genes: sfl:SF4085 or daa:AKL17_2636

16. 2-keto-4-methylthiobutyrate transamination, EC 2.6.1.5, 2.6.1.57
   L-Glutamate + 4-methylthio 2-oxobutyrate ⇌ 2-Oxoglutarate + L-Methionine  (cytosol)
   Genes: sfl:SF4151

17. L-Cysteate:2-oxoglutarate aminotransferase, EC 2.6.1.1
   L-Cysteate + 2-Oxoglutarate ⇌ 3-Sulfopyruvate + L-Glutamate  (cytosol)
   Genes: pmut:DPM13_18890 or sfl:SF0925

18. 3-Sulfino-L-Alanine:2-Oxoglutarate Aminotransferase, EC 2.6.1.1
   3-Sulfinoalanine + 2-Oxoglutarate ⇌ 3-Sulfinopyruvate + L-Glutamate  (cytosol)
   Genes: pmut:DPM13_18890 or sfl:SF0925

19. CGT, EC 2.6.1.1, 2.6.1.3
   L-Glutamate + Mercaptopyruvate ⇌ 2-Oxoglutarate + L-Cysteine  (cytosol)
   Genes: pmut:DPM13_18890 or sfl:SF0925

20. O-Acetyl-L-Homoserine Succinate-Lyase (Adding Cysteine), EC 2.5.1.48
   L-Cysteine + O-Acetyl-L-homoserine → Acetate + H+ + Cystathionine  (cytosol)
   Genes: sfl:SF4017

21. L-Cysteine Hydrogen-Sulfide-Lyase (Deaminating; Pyruvate-Forming), EC 4.1.99.1, 4.4.1.1, 4.4.1.28
   H2O + L-Cysteine → NH3 + Pyruvate + H+ + H2S  (cytosol)
   Genes: mvu:Metvu_0638 or ecf:ECH74115_4318 or sfl:SF1647 or tta:Theth_1508

22. O-Acetyl-L-Homoserine:Hydrogen Sulfide S-(3-Amino-3-Carboxypropyl)Transferase, EC 2.5.1.49, 4.2.99.10
   H2S + O-Acetyl-L-homoserine → Homocysteine + Acetate  (cytosol)
   Genes: mgy:MGMSRv2__0393

23. Cysteine Synthase, EC 2.5.1.47, 2.5.1.65
   H2S + O-Acetyl-L-serine → Acetate + L-Cysteine  (cytosol)
   Genes: pfla:Pflav_073950 or sfl:SF2469

24. (R)-2-hydroxyacid:NAD+ oxidoreductase, EC 1.1.1.272, 1.1.1.337
   (2R)-3-Sulfolactate + NAD ⇌ NADH + H+ + 3-Sulfopyruvate  (cytosol)
   Genes: sfl:SF3276

25. L-methionine:oxidized-thioredoxin S-oxidoreductase, EC 1.8.4.13, 1.8.4.14
   H2O + L-Methionine + trdox ⇌ L-Methionine S-oxide + trdrd  (cytosol)
   Genes: sfl:SF1393

26. Adenosylmethionine Decarboxylase, EC 4.1.1.50
   S-Adenosyl-L-methionine + H+ → CO2 + S-Adenosylmethioninamine  (cytosol)
   Genes: eco:b0120

27. Putrescine Aminopropyltransferase, EC 2.5.1.16
   S-Adenosylmethioninamine + Putrescine ⇌ H+ + 5-Methylthioadenosine + Spermidine  (cytosol)
   Genes: sfl:SF0118

28. S-Adenosylmethioninamine:Spermidine 3-Aminopropyltransferase, EC 2.5.1.16, 2.5.1.22
   Spermine + H+ + 5-Methylthioadenosine ⇌ Spermidine + S-Adenosylmethioninamine  (cytosol)
   Genes: sfl:SF0118

29. Acetyl-CoA:L-homoserine O-acetyltransferase, EC 2.3.1.31
   Acetyl-CoA + L-Homoserine → CoA + O-Acetyl-L-homoserine  (cytosol)
   Genes: sfn:SFy_5848

30. 5-Methylthio-5-deoxy-D-ribose-1-phosphate ketol-isomerase, EC 5.3.1.23
   methylthioribose-1-phosphate ⇌ methylthioribulose-1-phosphate  (cytosol)
   Genes: sali:L593_07800

31. 3-Mercaptolactate:NAD+ oxidoreductase, EC 1.1.1.27
   3-Mercaptolactate + NAD ⇌ NADH + H+ + Mercaptopyruvate  (cytosol)
   Genes: bgp:BGL_2c26370

32. Serine Acetyltransferase, EC 2.3.1.30
   Acetyl-CoA + L-Serine ⇌ CoA + O-Acetyl-L-serine  (cytosol)
   Genes: rha:RHA1_ro05440 or bsym:CIT39_05030 or eco:b3607

33. D-Cysteine Desulfhydrase, EC 4.4.1.15
   D-Cysteine + H2O → NH3 + Pyruvate + H+ + H2S  (cytosol)
   Genes: sfv:SFV_1963

Subsystem: Cysteine and methionine metabolism